Pyruvate metabolism in Bartonella australis (strain Aust/NH1)
Subsystem of Path2Models BMID000000142495, a genome-scale metabolic model of Bartonella australis (strain Aust/NH1). It holds 23 reactions and 25 genes.
The model assigns no subsystems; reactions are grouped by the KEGG pathway of their KEGG reaction, so a group may be only a fragment of its pathway. Arrows are two-way because the pipeline did not curate directions.

1. ATP:acetate adenylyltransferase, EC 6.2.1.1
   H(+) + acetate + ATP <=> diphosphate(3-) + acetyl AMP  (intracellular)
   Genes: BAnh1_11850

2. acetyl adenylate:CoA acetyltransferase, EC 6.2.1.1
   H(+) + AMP + acetyl-CoA(4-) <=> CoA + acetyl AMP  (intracellular)
   Genes: BAnh1_11850

3. ATP:pyruvate,phosphate phosphotransferase, EC 2.7.9.1
   pyruvate + ATP + phosphate <=> H(+) + diphosphate(3-) + AMP + phosphoenolpyruvate  (intracellular)
   Genes: BAnh1_03780

4. ATP:pyruvate 2-O-phosphotransferase, EC 2.7.1.40
   pyruvate + ATP <=> H(+) + ADP + phosphoenolpyruvate  (intracellular)
   Genes: BAnh1_11590 or BAnh1_04810

5. NTP:pyruvate O2-phosphotransferase, EC 2.7.1.40
   pyruvate + ribonucleoside triphosphate <=> ribonucleoside diphosphate + phosphoenolpyruvate  (intracellular)
   Genes: BAnh1_11590

6. ATP:pyruvate,water phosphotransferase, EC 2.7.9.2
   H2O + pyruvate + ATP <=> 2 H(+) + AMP + phosphoenolpyruvate + phosphate  (intracellular)
   Genes: BAnh1_11590

7. Acetyl-CoA:carbon-dioxide ligase (ADP-forming), EC 6.4.1.2
   H(+) + malonyl-CoA(5-) + ADP + phosphate <=> acetyl-CoA(4-) + ATP + bicarbonate  (intracellular)
   Genes: BAnh1_00310 or BAnh1_06060 or BAnh1_06070 or BAnh1_12600

8. acetyl-CoA:enzyme N6-(dihydrolipoyl)lysine S-acetyltransferase, EC 2.3.1.12
   dihydrolipoylprotein + acetyl-CoA(4-) <=> CoA + [Dihydrolipoyllysine-residue acetyltransferase] S-acetyldihydrolipoyllysine  (intracellular)
   Genes: BAnh1_05020 or BAnh1_05000 or BAnh1_05010 or BAnh1_05030 or BAnh1_12730

9. R03270, EC 1.2.4.1
   H(+) + [Dihydrolipoyllysine-residue acetyltransferase] S-acetyldihydrolipoyllysine + Thiamine diphosphate <=> 2-Hydroxyethyl-ThPP + Enzyme N6-(lipoyl)lysine  (intracellular)
   Genes: BAnh1_05000 or BAnh1_05010 or BAnh1_05020 or BAnh1_05030 or BAnh1_12730

10. pyruvate:thiamin diphosphate acetaldehydetransferase (decarboxylating), EC 1.2.4.1, 2.2.1.6, 4.1.1.1
   H(+) + H(+) + pyruvate + Thiamine diphosphate <=> CO(2) + 2-Hydroxyethyl-ThPP  (intracellular)
   Genes: BAnh1_05000 or BAnh1_05010 or BAnh1_08120 or BAnh1_05020 or BAnh1_05030 or BAnh1_12730

11. (S)-Malate:NADP+ oxidoreductase(oxaloacetate-decarboxylating), EC 1.1.1.38, 1.1.1.39, 1.1.1.40, 4.1.1.3
   CO(2) + pyruvate + NADPH <=> NADP(+) + (S)-malate  (intracellular)
   Genes: BAnh1_01040 or BAnh1_05780

12. (S)-malate hydro-lyase (fumarate-forming), EC 4.2.1.2
   H2O + fumarate(2-) <=> (S)-malate  (intracellular)
   Genes: BAnh1_10470

13. (S)-malate:NAD+ oxidoreductase, EC 1.1.1.299, 1.1.1.37, 1.1.1.38
   H(+) + NADH(2-) + oxaloacetate <=> NAD(+) + (S)-malate  (intracellular)
   Genes: BAnh1_12780

14. (S)-malate:NAD+ oxidoreductase (decarboxylating), EC 1.1.1.38, 1.1.1.39, 1.1.1.40, 4.1.1.3
   NAD(+) + (S)-malate <=> NADH(2-) + CO(2) + pyruvate  (intracellular)
   Genes: BAnh1_01040 or BAnh1_05780

15. pyruvate:ferredoxin 2-oxidoreductase (CoA-acetylating), EC 1.2.7.-, 1.2.7.1
   H(+) + CO(2) + reduced ferredoxin + acetyl-CoA(4-) <=> CoA + oxidized ferredoxin + pyruvate  (intracellular)
   Genes: BAnh1_05000 or BAnh1_05010 or BAnh1_05020 or BAnh1_05030 or BAnh1_12730

16. (S)-Lactate:ferricytochrome-c 2-oxidoreductase, EC 1.1.2.3
   2 H(+) + pyruvate + 2 ferrocytochrome c <=> (S)-lactate + 2 ferricytochrome c  (intracellular)
   Genes: BAnh1_01980

17. (S)-Lactate:NAD+ oxidoreductase, EC 1.1.1.27
   H(+) + NADH(2-) + pyruvate <=> (S)-lactate + NAD(+)  (intracellular)
   Genes: BAnh1_01980

18. (S)-Lactate:oxaloacetate oxidoreductase, EC 1.1.99.7
   pyruvate + (S)-malate <=> (S)-lactate + oxaloacetate  (intracellular)
   Genes: BAnh1_01980

19. (S)-malate:NADP+ oxidoreductase, EC 1.1.1.299, 1.1.1.82
   H(+) + oxaloacetate + NADPH <=> NADP(+) + (S)-malate  (intracellular)
   Genes: BAnh1_12780

20. enzyme N6-(dihydrolipoyl)lysine:NAD+ oxidoreductase, EC 1.8.1.4
   H(+) + NADH(2-) + Enzyme N6-(lipoyl)lysine <=> dihydrolipoylprotein + NAD(+)  (intracellular)
   Genes: BAnh1_05030 or BAnh1_12730 or BAnh1_12740 or BAnh1_12750 or BAnh1_05000 or BAnh1_05010 or BAnh1_05020

21. Acetyl-CoA:formate C-acetyltransferase, EC 1.97.1.4, 2.3.1.54
   CoA + pyruvate <=> acetyl-CoA(4-) + formate  (intracellular)
   Genes: BAnh1_05000 or BAnh1_05010 or BAnh1_05020 or BAnh1_05030 or BAnh1_12730

22. Acetate:CoA ligase (ADP-forming), EC 6.2.1.13
   CoA + acetate + ATP <=> acetyl-CoA(4-) + ADP + phosphate  (intracellular)
   Genes: BAnh1_11850

23. Succinate:ubiquinone oxidoreductase, EC 1.3.5.1
   succinate(2-) + Ubiquinone <=> Ubiquinol + fumarate(2-)  (intracellular)
   Genes: BAnh1_12130 or BAnh1_12140 or BAnh1_12150 or BAnh1_12160

Genes: BAnh1_05000, BAnh1_05010, BAnh1_08120, BAnh1_05020, BAnh1_05030, BAnh1_12730, BAnh1_11590, BAnh1_04810, BAnh1_12740, BAnh1_12750, BAnh1_10470, BAnh1_12780, BAnh1_03780, BAnh1_01040, BAnh1_05780, BAnh1_01980, BAnh1_11850, BAnh1_00310, BAnh1_06060, BAnh1_06070, BAnh1_12600, BAnh1_12130, BAnh1_12140, BAnh1_12150, BAnh1_12160